ArabidopsisCoreModel (emilpaulitz/PCM), a genome-scale metabolic model of Arabidopsis thaliana: subsystems with one or two reactions (part 4 of 4)

1. protoheme,reduced ferredoxin:oxygen oxidoreductase (alpha-methene-oxidizing, hydroxylating), EC 1.14.15.20
   8 H+ + 3 O2 + 6 Reduced ferredoxin + Heme -> 3 H2O + 6 Oxidized ferredoxin + Fe2+ + CO + Biliverdin  (chloroplast)
   Note: Imported from aragem model, gpr from Uniprot
2. (3Z)-phytochromobilin:ferredoxin oxidoreductase, EC 1.3.7.4
   4 H+ + 2 Reduced ferredoxin + Biliverdin -> 2 Oxidized ferredoxin + (3Z)-Phytochromobilin  (chloroplast)
   Genes: HY2
   Note: Evidence and GPR from Uniprot or BRENDA
Subsystem: Porphyrin metabolism,MetaCyc:phytochromobilin biosynthesis

1. acetyl-CoA:aralkylamine N-acetyltransferase, EC 2.3.1.87
   [FA0705] CoA 2:0 [Acetyl coenzyme A] + Serotonin -> Coenzyme A + N-Acetylserotonin  (chloroplast)
   Genes: AT1G26220 or NSI
   Note: Imported from aragem model, gpr from Uniprot
Subsystem: Tryptophan metabolism,MetaCyc:serotonin and melatonin biosynthesis II,MetaCyc:serotonin and melatonin biosynthesis II

1. pheophorbide-a,ferredoxin:oxygen oxidoreductase (biladiene-forming), EC 1.14.15.17
   2 H+ + O2 + 2 Reduced ferredoxin + Pheophorbide a -> 2 Oxidized ferredoxin + Red chlorophyll catabolite  (chloroplast)
   Genes: ACD1
   Note: Imported from aragem model, gpr from Uniprot
Subsystem: Porphyrin metabolism,chlorophyll degradation

1. D-Ribose 1,5-phosphomutase, EC 5.4.2.2
   alpha-D-Ribose 1-phosphate <-> 2 H+ + D-Ribose 5-phosphate  (chloroplast)
   Genes: PGM
Subsystem: Purine metabolism,Pentose phosphate pathway

1. geranyl-diphosphate diphosphate-lyase [cyclizing; (4S)-limonene-forming], EC 4.2.3.16
   Geranyl_diphosphate -> Diphosphate, Pyrophosphate + (S)-Limonene  (chloroplast)
   Note: Imported from aragem model, gpr from Uniprot
Subsystem: Monoterpenoid biosynthesis,MetaCyc:monoterpene biosynthesis

1. ent-copalyl-diphosphate lyase, EC 5.5.1.13
   3 H+ + Geranylgeranyl_diphosphate -> ent-Copalyl diphosphate  (chloroplast)
   Genes: GA1
   Note: Imported from aragem model, gpr from Uniprot
2. ent-copalyl-diphosphate diphosphate-lyase, EC 4.2.3.19
   ent-Copalyl diphosphate -> 3 H+ + Diphosphate, Pyrophosphate + ent-Kaurene  (chloroplast)
   Genes: GA2
   Note: Imported from aragem model, gpr from Uniprot
Subsystem: Diterpenoid biosynthesis,MetaCyc:ent-kaurene biosynthesis I

1. agmatine amidinohydrolase, EC 3.5.3.11
   H2O + Agmatine -> Urea + Putrescine  (chloroplast)
   Genes: ARGAH2
   Note: Imported from aragem model, gpr from Uniprot
Subsystem: Arginine and proline metabolism,MetaCyc:putrescine biosynthesis I

1. L-ascorbate:oxygen oxidoreductase, EC 1.10.3.3
   O2 + 2 Ascorbate -> 2 H2O + 2 Dehydroascorbate  (chloroplast)
   Note: Imported from aragem model, gpr from Uniprot
Subsystem: Ascorbate and aldarate metabolism

1. GDP-L-fucose:NADP+ 4-oxidoreductase (3,5-epimerizing), EC 1.1.1.271
   H+ + Nicotinamide adenine dinucleotide phosphate - reduced + GDP-4-dehydro-6-deoxy-D-mannose -> Nicotinamide adenine dinucleotide phosphate + GDP-L-fucose  (chloroplast)
   Note: Imported from aragem model, gpr from Uniprot
Subsystem: Fructose and mannose metabolism,Biosynthesis of various nucleotide sugars,

1. phosphate:oxaloacetate carboxy-lyase (adding phosphate;phosphoenolpyruvate-forming), EC 4.1.1.31
   H+ + Orthophosphate + Oxaloacetate -> H2O + CO2 + Phosphoenolpyruvate  (chloroplast)
   Note: Imported from aragem model, gpr from Uniprot
Subsystem: Pyruvate metabolism,Calvin-Benson cycle

1. GTP:alpha-D-mannose-1-phosphate guanylyltransferase, EC 2.7.7.13
   H+ + Guanosine triphosphate + D-Mannose 1-phosphate -> Diphosphate, Pyrophosphate + GDP-mannose  (chloroplast)
   Note: Imported from aragem model, gpr from Uniprot
Subsystem: Fructose and mannose metabolism,Biosynthesis of various nucleotide sugars,MetaCyc:GDP-mannose biosynthesis

1. pyridoxine-5'-phosphate phosphohydrolase, EC 3.1.3.74
   H2O + Pyridoxine phosphate -> 2 H+ + Orthophosphate + Pyridoxine  (chloroplast)
   Note: Imported from aragem model, gpr from Uniprot
Subsystem: Vitamin B6 metabolism,MetaCyc:pyridoxal 5'-phosphate salvage II (plants)

1. NAD+:glycine ADP-D-ribosyltransferase (dehydroalanine-producing), EC 2.4.2.60
   H+ + NAD+ + Glycine + [Protein]-L-cysteine -> 3 H2O + ADP-5-ethyl-4-methylthiazole-2-carboxylate + Nicotinamide + [Protein]-dehydroalanine  (chloroplast)
   Genes: THI1
Subsystem: Thiamine metabolism,MetaCyc:thiazole component of thiamine diphosphate biosynthesis III,Thiamine metabolism

1. geranyl-diphosphate diphosphate-lyase [(3S)-linalool-forming], EC 4.2.3.25
   H2O + Geranyl_diphosphate -> Diphosphate, Pyrophosphate + (+)-Linalool  (chloroplast)
   Genes: TPS14
   Note: Evidence and GPR from Uniprot or BRENDA
Subsystem: Monoterpenoid biosynthesis,

1. NADH:phylloquinone oxidoreductase, EC 1.6.5.2
   H+ + Nicotinamide adenine dinucleotide - reduced + Phylloquinone -> NAD+ + Phylloquinol  (chloroplast)
   Note: Evidence and GPR from Uniprot or BRENDA
Subsystem: Ubiquinone and other terpenoid-quinone biosynthesis

1. R11100, EC 4.1.99.1, 4.1.99.2, 4.3.1.17, 4.3.3.8
   Dehydroalanine -> 2-Iminopropanoate  (chloroplast)
   Note: Evidence and GPR from Uniprot or BRENDA
2. 2-iminopropanoate aminohydrolase, EC 3.5.99.10, 4.1.99.1, 4.1.99.2, 4.3.1.17
   H2O + 2-Iminopropanoate -> Pyruvate + Ammonia  (chloroplast)
   Note: Evidence and GPR from Uniprot or BRENDA
Subsystem: MetaCyc:L-methionine biosynthesis II,MetaCyc:D-serine degradation

1. (6S)-6beta-hydroxy-1,4,5,6-tetrahydronicotinamide-adenine dinucleotide hydro-lyase (ATP-hydrolysing, NADH-forming), EC 4.2.1.93
   Adenosine triphosphate + (6S)-6beta-Hydroxy-1,4,5,6-tetrahydronicotinamide-adenine dinucleotide -> 3 H+ + Adenosine diphosphate + Orthophosphate + Nicotinamide adenine dinucleotide - reduced  (chloroplast)
   Genes: AT5G19150
   Note: Evidence and GPR from Uniprot or BRENDA
Subsystem: MetaCyc:NADH repair (eukaryotes)

1. (6S)-6beta-hydroxy-1,4,5,6-tetrahydronicotinamide-adenine-dinucleotide-phosphate hydro-lyase (ATP-hydrolysing; NADPH-forming), EC 4.2.1.93
   Adenosine triphosphate + (6S)-6beta-Hydroxy-1,4,5,6-tetrahydronicotinamide-adenine dinucleotide phosphate -> H+ + Adenosine diphosphate + Orthophosphate + Nicotinamide adenine dinucleotide phosphate - reduced  (chloroplast)
   Genes: AT5G19150
   Note: Evidence and GPR from Uniprot or BRENDA
Subsystem: MetaCyc:NADPH repair (eukaryotes)

1. galactosylglycerol galactohydrolase, EC 3.2.1.22
   H2O + 3-beta-D-Galactosyl-sn-glycerol -> Glycerol + D-Galactose  (chloroplast)
   Note: Evidence and GPR from Uniprot or BRENDA
2. D-galactose 1-epimerase;, EC 5.1.3.3
   D-Galactose <-> alpha-D-Galactose  (chloroplast)
   Note: Unclear enzyme, but required to connect metabolism
Subsystem: Galactose metabolism

1. sucrose glucohydrolase, EC 3.2.1.10, 3.2.1.20, 3.2.1.26, 3.2.1.48
   H2O + Sucrose -> D-Glucose + D-Fructose  (chloroplast)
   Note: Evidence and GPR from Uniprot or BRENDA
Subsystem: Galactose metabolism,Starch and sucrose metabolism

1. 2'-deoxyadenosine 5'-diphosphate:oxidized-thioredoxin 2'-oxidoreductase, EC 1.17.4.1
   Adenosine diphosphate + Thioredoxin -> H2O + dADP + Thioredoxin disulfide  (chloroplast)
   Note: Evidence and GPR from Uniprot or BRENDA
2. 2'-deoxyguanosine 5'-diphosphate:oxidized-thioredoxin 2'-oxidoreductase, EC 1.17.4.1
   3 H+ + Guanosine diphosphate + Thioredoxin -> H2O + dGDP + Thioredoxin disulfide  (chloroplast)
   Note: Evidence and GPR from Uniprot or BRENDA
Subsystem: Purine metabolism,Nucleotide metabolism

1. NADP+ 2'-phosphohydrolase, EC 3.1.3.108
   H2O + Nicotinamide adenine dinucleotide phosphate -> Orthophosphate + NAD+  (chloroplast)
   Note: Evidence and GPR from Uniprot or BRENDA
Subsystem: Nicotinate and nicotinamide metabolism,MetaCyc:NAD(P)/NADPH interconversion

1. ATP:L-methionine S-adenosyltransferase, EC 2.5.1.6
   H2O + Adenosine triphosphate + L-Methionine -> Orthophosphate + Diphosphate, Pyrophosphate + Adenosylmethionine  (chloroplast)
   Note: Evidence and GPR from Uniprot or BRENDA
Subsystem: Cysteine and methionine metabolism,MetaCyc:S-adenosyl-L-methionine biosynthesis,MetaCyc:ethene biosynthesis I (plants),MetaCyc:S-adenosyl-L-methionine salvage II,MetaCyc:L-methionine degradation I (to L-homocysteine)

1. ATP:adenosine 5'-phosphotransferase, EC 2.7.1.20
   Adenosine triphosphate + Adenosine -> H+ + Adenosine diphosphate + Adenosine 5-phosphate  (chloroplast)
   Note: Evidence and GPR from Uniprot or BRENDA
Subsystem: Purine metabolism,Nucleotide metabolism,MetaCyc:adenine and adenosine salvage VI

1. cytidine-5'-monophosphate phosphohydrolase, EC 3.1.3.5, 3.1.3.91
   H2O + Cytidine 5-monophosphate -> Orthophosphate + Cytidine  (chloroplast)
   Note: Evidence and GPR from Uniprot or BRENDA
2. uridine 5'-monophosphate phosphohydrolase, EC 3.1.3.5
   H2O + Uridine 5-phosphate -> Orthophosphate + Uridine  (chloroplast)
   Note: Evidence and GPR from Uniprot or BRENDA
Subsystem: Pyrimidine metabolism,Nucleotide metabolism,MetaCyc:UTP and CTP dephosphorylation I

1. L-ornithine:2-oxo-acid aminotransferase, EC 2.6.1.13
   H+ + 2-Oxoglutarate + L-Ornithine <-> L-Glutamate + L-glutamic  (chloroplast)
   Note: Evidence and GPR from Uniprot or BRENDA
Subsystem: Arginine and proline metabolism,MetaCyc:L-citrulline biosynthesis,MetaCyc:L-arginine degradation VI (arginase 2 pathway),MetaCyc:L-arginine degradation I (arginase pathway),MetaCyc:L-ornithine biosynthesis II,MetaCyc:L-Ndelta-acetylornithine biosynthesis,MetaCyc:L-proline biosynthesis III (from L-ornithine)

1. glycerol:NADP+ oxidoreductase, EC 1.1.1.2, 1.1.1.21, 1.1.1.372, 1.1.1.72
   Nicotinamide adenine dinucleotide phosphate + Glycerol -> H+ + Nicotinamide adenine dinucleotide phosphate - reduced + D-Glyceraldehyde  (chloroplast)
   Note: Evidence and GPR from Uniprot or BRENDA
Subsystem: glycerolipid metabolism,

1. IMP:NAD+ oxidoreductase, EC 1.1.1.205
   H2O + H+ + NAD+ + Inosine 5-Monophosphate <-> Nicotinamide adenine dinucleotide - reduced + Xanthosine 5'-phosphate  (chloroplast)
   Note: Evidence and GPR from Uniprot or BRENDA
Subsystem: Purine metabolism,Nucleotide metabolism,MetaCyc:adenosine nucleotides degradation I,MetaCyc:guanosine ribonucleotides de novo biosynthesis

1. guanosine 5'-monophosphate phosphohydrolase, EC 3.1.3.5
   H2O + GMP -> 2 H+ + Orthophosphate + Guanosine  (chloroplast)
   Note: Evidence and GPR from Uniprot or BRENDA
Subsystem: Purine metabolism,Nucleotide metabolism,MetaCyc:guanosine nucleotides degradation I,MetaCyc:guanosine nucleotides degradation II

1. beta-D-glucose:NAD+ 1-oxoreductase, EC 1.1.1.47
   NAD+ + beta-D-Glucose -> H+ + Nicotinamide adenine dinucleotide - reduced + D-Glucono-1,5-lactone  (chloroplast)
   Note: Evidence and GPR from Uniprot or BRENDA
2. beta-D-glucose:NADP+ 1-oxoreductase, EC 1.1.1.47
   Nicotinamide adenine dinucleotide phosphate + beta-D-Glucose -> H+ + Nicotinamide adenine dinucleotide phosphate - reduced + D-Glucono-1,5-lactone  (chloroplast)
   Note: Evidence and GPR from Uniprot or BRENDA
Subsystem: Pentose phosphate pathway

1. D-mannose 6-phosphate 1,6-phosphomutase, EC 5.4.2.8
   2 H+ + D-Mannose 6-phosphate <-> D-Mannose 1-phosphate  (chloroplast)
   Note: Evidence and GPR from Uniprot or BRENDA
Subsystem: Fructose and mannose metabolism,MetaCyc:GDP-mannose biosynthesis

1. dUTP nucleotidohydrolase, EC 3.6.1.39
   H2O + dUTP -> H+ + Orthophosphate + dUDP  (chloroplast)
   Note: Evidence and GPR from Uniprot or BRENDA
Subsystem: Pyrimidine metabolism,

1. 2-oxoglutarate:NAD+ 2-oxidoreductase (CoA-succinylating);, EC 1.2.1.105
   NAD+ + 2-Oxoglutarate + Coenzyme A -> CO2 + Nicotinamide adenine dinucleotide - reduced + Succinyl-CoA  (chloroplast)
   Note: Evidence and GPR from Uniprot or BRENDA
Subsystem: 2-Oxocarboxylic acid metabolism,MetaCyc:TCA cycle variation V (plant),MetaCyc:TCA cycle II (plants and fungi)

1. (2E,6E)-farnesyl-diphosphate:isopentenyl-diphosphate farnesyltranstransferase (adding 3 isopentenyl units), EC 2.5.1.83
   3 H+ + 3 [PR0101] Isopentenyl_diphosphate + [PR010301] trans_trans-Farnesyl_diphosphate -> 3 Diphosphate, Pyrophosphate + all-trans-Hexaprenyl diphosphate  (chloroplast)
   Note: Evidence and GPR from Uniprot or BRENDA
Subsystem: terpenoid backbone biosynthesis,MetaCyc:hexaprenyl diphosphate biosynthesis

1. L-serine hydro-lyase (adding homocysteine; L-cystathionine-forming), EC 4.2.1.22
   L-Serine + L-Homocysteine <-> H2O + Cystathionine  (chloroplast)
   Note: Evidence and GPR from Uniprot or BRENDA
Subsystem: Glycine, serine and threonine metabolism,Cysteine and methionine metabolism,MetaCyc:homocysteine and cysteine interconversion

1. (2E,6E)-farnesyl-diphosphate:isopentenyl-diphosphate farnesyltranstransferase (adding 4 isopentenyl units), EC 2.5.1.30
   3 H+ + 4 [PR0101] Isopentenyl_diphosphate + [PR010301] trans_trans-Farnesyl_diphosphate -> 4 Diphosphate, Pyrophosphate + all-trans-Heptaprenyl diphosphate  (chloroplast)
   Note: Evidence and GPR from Uniprot or BRENDA
Subsystem: terpenoid backbone biosynthesis,MetaCyc:heptaprenyl diphosphate biosynthesis

1. D-glucose 1-epimerase, EC 5.1.3.3
   alpha-D-Glucose <-> beta-D-Glucose  (chloroplast)
   Note: Evidence and GPR from Uniprot or BRENDA
Subsystem: Glycolysis / Gluconeogenesis,

1. rxn00544, EC 4.1.1.1
   ThPP, Thiamine pyrophosphate + Acetaldehyde -> 2-(alpha-Hydroxyethyl)thiamine diphosphate  (chloroplast)
   Note: Evidence and GPR from Uniprot or BRENDA
Subsystem: Glycolysis / Gluconeogenesis

1. 10-formyltetrahydrofolate amidohydrolase, EC 3.5.1.10
   H2O + 10-Formyltetrahydrofolate -> H+ + 5,6,7,8-Tetrahydrofolate + Formate  (chloroplast)
   Note: Evidence and GPR from Uniprot or BRENDA
Subsystem: Glyoxylate and dicarboxylate metabolism

1. 4-hydroxyphenylpyruvate:oxygen oxidoreductase (hydroxylating,decarboxylating); 1.13.11.27
   O2 + 3-(4-Hydroxyphenyl)pyruvate -> CO2 + Homogentisate  (chloroplast)
   Genes: PDS1
Subsystem: Plastoquinone biosynthesis,MetaCyc:L-tyrosine degradation I,MetaCyc:vitamin E biosynthesis (tocopherols),MetaCyc:plastoquinol-9 biosynthesis I

1. ATP:pyruvate,water phosphotransferase, EC 2.7.9.2
   H2O + Adenosine triphosphate + Pyruvate -> 2 H+ + Orthophosphate + Phosphoenolpyruvate + Adenosine 5-phosphate  (chloroplast)
   Note: Evidence and GPR from Uniprot or BRENDA
Subsystem: Glycolysis / Gluconeogenesis,Pyruvate metabolism,MetaCyc:glycolysis I (from glucose 6-phosphate),MetaCyc:gluconeogenesis I,MetaCyc:glycolysis II (from fructose 6-phosphate)

1. (2E,6E)-farnesyl-diphosphate:isopentenyl-diphosphate farnesyltranstransferase (adding 5 isopentenyl units), EC 2.5.1.90
   3 H+ + 5 [PR0101] Isopentenyl_diphosphate + [PR010301] trans_trans-Farnesyl_diphosphate -> 5 Diphosphate, Pyrophosphate + all-trans-Octaprenyl diphosphate  (chloroplast)
   Note: Evidence and GPR from Uniprot or BRENDA
Subsystem: terpenoid backbone biosynthesis,MetaCyc:octaprenyl diphosphate biosynthesis

1. nicotinamide amidohydrolase, EC 3.5.1.19
   H2O + H+ + Nicotinamide -> Ammonia + Nicotinate  (chloroplast)
   Note: Evidence and GPR from Uniprot or BRENDA
2. 5-phospho-alpha-D-ribose 1-diphosphate:nicotinate ligase (ADP, diphosphate-forming), EC 6.3.4.21
   H2O + Adenosine triphosphate + 5-Phosphoribosyl 1-pyrophosphate + Nicotinate -> H+ + Adenosine diphosphate + Orthophosphate + Diphosphate, Pyrophosphate + Nicotinic acid ribonucleotide  (chloroplast)
   Note: Evidence and GPR from Uniprot or BRENDA
Subsystem: Nicotinate and nicotinamide metabolism,MetaCyc:NAD salvage pathway V (PNC V cycle),MetaCyc:NAD salvage (plants)

1. glutathione gamma-glutamylaminopeptidase, EC 3.4.19.13
   H2O + Glutathione -> L-Glutamate + Cys-Gly  (chloroplast)
   Note: Evidence and GPR from Uniprot or BRENDA
Subsystem: Glutathione metabolism,

1. dUTP nucleotidohydrolase, EC 3.6.1.23
   H2O + H+ + dUTP -> Diphosphate, Pyrophosphate + dUMP  (chloroplast)
   Note: Evidence and GPR from Uniprot or BRENDA
Subsystem: Pyrimidine metabolism,Nucleotide metabolism,MetaCyc:pyrimidine deoxyribonucleotides de novo biosynthesis I,MetaCyc:pyrimidine deoxyribonucleotides dephosphorylation,MetaCyc:pyrimidine deoxyribonucleotides de novo biosynthesis II

1. ATP:nicotinamide-nucleotide adenylyltransferase, EC 2.7.7.1, 2.7.7.18
   H+ + Adenosine triphosphate + Nicotinamide D-ribonucleotide -> NAD+ + Diphosphate, Pyrophosphate  (chloroplast)
   Note: Evidence and GPR from Uniprot or BRENDA
Subsystem: Nicotinate and nicotinamide metabolism,

1. ATP:1D-myo-inositol 3-phosphotransferase;, EC 2.7.1.64
   H+ + Adenosine triphosphate + myo-Inositol -> Adenosine diphosphate + 1D-myo-Inositol 3-phosphate  (chloroplast)
   Note: Evidence and GPR from Uniprot or BRENDA
Subsystem: Inositol phosphate metabolism,MetaCyc:1D-myo-inositol hexakisphosphate biosynthesis III (Spirodela polyrrhiza)

1. ATP:alpha-D-galactose 1-phosphotransferase, EC 2.7.1.6
   H+ + Adenosine triphosphate + alpha-D-Galactose <-> Adenosine diphosphate + alpha-D-Galactose 1-phosphate  (chloroplast)
   Note: Evidence and GPR from Uniprot or BRENDA
Subsystem: Galactose metabolism,MetaCyc:D-galactose detoxification,MetaCyc:D-galactose degradation I (Leloir pathway),MetaCyc:stachyose degradation

1. cytidine aminohydrolase, EC 3.5.4.5
   H2O + H+ + Cytidine -> Ammonia + Uridine  (chloroplast)
   Note: Evidence and GPR from Uniprot or BRENDA
Subsystem: Pyrimidine metabolism,Nucleotide metabolism,MetaCyc:pyrimidine ribonucleosides salvage II,MetaCyc:pyrimidine ribonucleosides salvage I

1. UTP:formate 2'-oxidoreductase, EC 1.1.98.6
   H+ + Uridine triphosphate + Formate -> H2O + CO2 + dUTP  (chloroplast)
   Note: Evidence and GPR from Uniprot or BRENDA
2. dCTP aminohydrolase, EC 3.5.4.13
   H2O + dCTP -> 3 H+ + Ammonia + dUTP  (chloroplast)
   Note: Evidence and GPR from Uniprot or BRENDA
Subsystem: Pyrimidine metabolism,Nucleotide metabolism,MetaCyc:pyrimidine deoxyribonucleotides de novo biosynthesis II

1. urea amidohydrolase, EC 3.5.1.5
   H2O + 2 H+ + Urea -> CO2 + 2 Ammonia  (chloroplast)
   Note: Evidence and GPR from Uniprot or BRENDA
Subsystem: MetaCyc:urea degradation II

1. ATP:pseudouridine 5'-phosphotransferase, EC 2.7.1.83
   H+ + Adenosine triphosphate + Pseudouridine -> Adenosine diphosphate + Pseudouridine 5'-phosphate  (chloroplast)
   Note: Evidence and GPR from Uniprot or BRENDA
2. uracil hydro-lyase (adding D-ribose 5-phosphate;pseudouridine-5'-phosphate-forming), EC 4.2.1.70
   2 H+ + D-Ribose 5-phosphate + Uracil <-> H2O + Pseudouridine 5'-phosphate  (chloroplast)
   Note: Evidence and GPR from Uniprot or BRENDA
Subsystem: Pyrimidine metabolism,MetaCyc:pseudouridine degradation

1. N2-acetyl-L-ornithine amidohydrolase, EC 3.5.1.14, 3.5.1.16
   H2O + N-Acetylornithine -> H+ + Acetate + L-Ornithine  (chloroplast)
   Note: Evidence and GPR from Uniprot or BRENDA
Subsystem: 2-Oxocarboxylic acid metabolism,Arginine and proline metabolism,MetaCyc:L-ornithine biosynthesis I

1. GDP-alpha-D-mannose 4,6-hydro-lyase (GDP-4-dehydro-alpha-D-rhamnose-forming);, EC 4.2.1.47
   GDP-mannose -> H2O + GDP-4-dehydro-6-deoxy-D-mannose  (chloroplast)
   Genes: GMD1
   Note: Evidence and GPR from Uniprot or BRENDA
Subsystem: Fructose and mannose metabolism,Biosynthesis of various nucleotide sugars,MetaCyc:GDP-L-fucose biosynthesis I (from GDP-D-mannose)

1. D-glucono-1,5-lactone lactonohydrolase, EC 3.1.1.17
   H2O + D-Glucono-1,5-lactone -> D-Gluconic acid  (chloroplast)
   Note: Evidence and GPR from Uniprot or BRENDA
Subsystem: Pentose phosphate pathway,MetaCyc:glucose and glucose-1-phosphate degradation

1. UDP-glucose:D-fructose-6-phosphate 2-alpha-D-glucosyltransferase, EC 2.4.1.14
   UDP-Glucose + D-Fructose 6-phosphate -> H+ + Uridine diphosphate + Sucrose 6'-phosphate  (chloroplast)
   Note: Evidence and GPR from Uniprot or BRENDA
2. sucrose-6F-phosphate phosphohydrolase, EC 3.1.3.24
   H2O + Sucrose 6'-phosphate -> 2 H+ + Orthophosphate + Sucrose  (chloroplast)
   Note: Evidence and GPR from Uniprot or BRENDA
Subsystem: Starch and sucrose metabolism,MetaCyc:sucrose biosynthesis II,MetaCyc:sucrose biosynthesis I (from photosynthesis)

1. L-asparagine amidohydrolase, EC 3.5.1.1, 3.5.1.38, 3.5.5.4
   H2O + L-Asparagine -> Ammonia + L-Aspartate  (chloroplast)
   Note: Evidence and GPR from Uniprot or BRENDA
Subsystem: Alanine, aspartate and glutamate metabolism,Cyanoamino acid metabolism,MetaCyc:L-asparagine degradation I

1. ATP:guanosine 5'-phosphotransferase, EC 2.7.1.73
   H+ + Adenosine triphosphate + Guanosine -> Adenosine diphosphate + GMP  (chloroplast)
   Note: Evidence and GPR from Uniprot or BRENDA
Subsystem: Purine metabolism,Nucleotide metabolism,MetaCyc:guanine and guanosine salvage III

1. GDP:D-mannose-1-phosphate guanylyltransferase, EC 2.7.7.22
   H+ + Guanosine diphosphate + D-Mannose 1-phosphate -> Orthophosphate + GDP-mannose  (chloroplast)
   Note: Evidence and GPR from Uniprot or BRENDA
Subsystem: Fructose and mannose metabolism,

1. succinate-semialdehyde:NAD+ oxidoreductase, EC 1.2.1.16, 1.2.1.24
   H2O + NAD+ + Succinate semialdehyde -> H+ + Nicotinamide adenine dinucleotide - reduced + Succinate  (chloroplast)
   Note: Evidence and GPR from Uniprot or BRENDA
Subsystem: Alanine, aspartate and glutamate metabolism,Tyrosine metabolism,Butanoate metabolism,Nicotinate and nicotinamide metabolism,MetaCyc:4-aminobutanoate degradation IV,MetaCyc:L-glutamate degradation IV,MetaCyc:4-aminobutanoate degradation I

1. coproporphyrinogen-III:S-adenosyl-L-methionine oxidoreductase(decarboxylating), EC 1.3.98.3
   2 Adenosylmethionine + Coproporphyrinogen_III -> 2 CO2 + 2 L-Methionine + Protoporphyrinogen_IX + 2 5'-Deoxyadenosine  (chloroplast)
   Note: Evidence and GPR from Uniprot or BRENDA
Subsystem: Porphyrin metabolism,

1. UDP-glucose:alpha-D-galactose-1-phosphate uridylyltransferase, EC 2.7.7.12
   UDP-Glucose + alpha-D-Galactose 1-phosphate <-> 2 H+ + Glucose 1-phosphate + UDP-alpha-D-galactose  (chloroplast)
   Note: Evidence and GPR from Uniprot or BRENDA
Subsystem: Galactose metabolism,MetaCyc:D-galactose degradation I (Leloir pathway),MetaCyc:stachyose degradation

1. ATP:NADH 2'-phosphotransferase, EC 2.7.1.86
   Adenosine triphosphate + Nicotinamide adenine dinucleotide - reduced -> H+ + Adenosine diphosphate + Nicotinamide adenine dinucleotide phosphate - reduced  (chloroplast)
   Note: Evidence and GPR from Uniprot or BRENDA
Subsystem: MetaCyc:NAD(P)/NADPH interconversion

1. ATP:nicotinamide-nucleotide adenylyltransferase, EC 2.7.7.1, 2.7.7.18
   H+ + Adenosine triphosphate + Nicotinic acid ribonucleotide -> Diphosphate, Pyrophosphate + Deamino-NAD+  (chloroplast)
   Note: Evidence and GPR from Uniprot or BRENDA
2. deamido-NAD+:L-glutamine amido-ligase (AMP-forming), EC 6.3.5.1
   H2O + Adenosine triphosphate + L-Glutamine + Deamino-NAD+ -> H+ + NAD+ + Adenosine 5-phosphate + L-Glutamate + Diphosphate, Pyrophosphate  (chloroplast)
   Note: Evidence and GPR from Uniprot or BRENDA
Subsystem: Nicotinate and nicotinamide metabolism,MetaCyc:NAD salvage pathway V (PNC V cycle),MetaCyc:NAD salvage (plants),MetaCyc:NAD de novo biosynthesis I

1. L-cysteine hydrogen-sulfide-lyase (adding HCN), EC 4.4.1.9
   L-Cysteine + Hydrogen cyanide <-> H+ + Hydrogen sulfide + 3-Cyano-L-alanine  (chloroplast)
   Note: Evidence and GPR from Uniprot or BRENDA
Subsystem: Cyanoamino acid metabolism,MetaCyc:cyanide detoxification I,MetaCyc:cyanide degradation,HCN detoxification

1. D-mannose-6-phosphate aldose-ketose-isomerase, EC 5.3.1.8
   2 H+ + D-Mannose 6-phosphate <-> D-Fructose 6-phosphate  (chloroplast)
   Note: Evidence and GPR from Uniprot or BRENDA
Subsystem: Fructose and mannose metabolism,MetaCyc:GDP-mannose biosynthesis,MetaCyc:mannitol degradation II,MetaCyc:mannitol biosynthesis,MetaCyc:D-mannose degradation I

1. L-asparagine hydro-lyase (3-cyanoalanine-forming), EC 3.5.5.4, 4.2.1.65
   H2O + 3-Cyano-L-alanine -> L-Asparagine  (chloroplast)
   Note: Evidence and GPR from Uniprot or BRENDA
Subsystem: Cyanoamino acid metabolism,MetaCyc:cyanide detoxification I,HCN detoxification

1. ATP:glycerol 3-phosphotransferase, EC 2.7.1.30
   Adenosine triphosphate + Glycerol <-> H+ + Adenosine diphosphate + sn-Glycerol 3-phosphate  (chloroplast)
   Note: Evidence and GPR from Uniprot or BRENDA
Subsystem: glycerolipid metabolism,MetaCyc:glycerol degradation I

1. AMP aminohydrolase, EC 3.5.4.17, 3.5.4.6
   H2O + H+ + Adenosine 5-phosphate -> Ammonia + Inosine 5-Monophosphate  (chloroplast)
   Note: Evidence and GPR from Uniprot or BRENDA
Subsystem: Purine metabolism,Nucleotide metabolism,MetaCyc:adenosine nucleotides degradation I

1. L-serine:pyruvate aminotransferase, EC 2.6.1.51
   H+ + Pyruvate + L-Serine <-> L-Alanine + Hydroxypyruvate  (chloroplast)
   Note: Evidence and GPR from Uniprot or BRENDA
Subsystem: Glycine, serine and threonine metabolism,MetaCyc:L-serine biosynthesis II

1. ATP:D-gluconate 6-phosphotransferase, EC 2.7.1.12
   Adenosine triphosphate + D-Gluconic acid -> 2 H+ + Adenosine diphosphate + 6-Phospho-D-gluconate  (chloroplast)
   Note: Evidence and GPR from Uniprot or BRENDA
Subsystem: Pentose phosphate pathway,

1. 4-aminobutanoate:2-oxoglutarate aminotransferase, EC 2.6.1.19
   H+ + 2-Oxoglutarate + 4-Aminobutanoate <-> L-Glutamate + Succinate semialdehyde  (chloroplast)
   Note: Evidence and GPR from Uniprot or BRENDA
Subsystem: Alanine, aspartate and glutamate metabolism,Butanoate metabolism,MetaCyc:L-glutamate degradation IV,MetaCyc:4-aminobutanoate degradation I

1. UDP-glucose:D-glucose-6-phosphate 1-alpha-D-glucosyltransferase, EC 2.4.1.15
   UDP-Glucose + D-Glucose 6-phosphate -> H+ + Uridine diphosphate + alpha,alpha'-Trehalose 6-phosphate  (chloroplast)
   Note: Evidence and GPR from Uniprot or BRENDA
Subsystem: MetaCyc:trehalose biosynthesis I

1. L-glutamate 1-carboxy-lyase (4-aminobutanoate-forming), EC 4.1.1.15
   H+ + L-Glutamate -> CO2 + 4-Aminobutanoate  (chloroplast)
   Note: Evidence and GPR from Uniprot or BRENDA
Subsystem: Alanine, aspartate and glutamate metabolism,Butanoate metabolism,MetaCyc:L-glutamate degradation IV

1. L-threonine acetaldehyde-lyase (glycine-forming), EC 4.1.2.48, 4.1.2.5
   L-Threonine <-> Glycine + Acetaldehyde  (chloroplast)
   Note: Evidence and GPR from Uniprot or BRENDA
Subsystem: Glycine, serine and threonine metabolism,MetaCyc:glycine biosynthesis

1. S-adenosyl-L-homocysteine hydrolase, EC 3.13.2.1
   H2O + Adenosylhomocysteine -> L-Homocysteine + Adenosine  (chloroplast)
   Note: Evidence and GPR from Uniprot or BRENDA
Subsystem: Cysteine and methionine metabolism,MetaCyc:S-adenosyl-L-methionine salvage II,MetaCyc:L-methionine degradation I (to L-homocysteine)

1. UTP:alpha-D-galactose-1-phosphate uridylyltransferase, EC 2.7.7.10, 2.7.7.64
   Uridine triphosphate + alpha-D-Galactose 1-phosphate <-> H+ + Diphosphate, Pyrophosphate + UDP-alpha-D-galactose  (chloroplast)
   Note: Evidence and GPR from Uniprot or BRENDA
Subsystem: Galactose metabolism,MetaCyc:D-galactose detoxification,MetaCyc:stachyose degradation

1. malonyl-CoA carboxy-lyase (acetyl-CoA-forming), EC 4.1.1.9
   H+ + [FA0705] CoA 3:1;O2 [Malonyl-Coenzyme A] -> CO2 + [FA0705] CoA 2:0 [Acetyl coenzyme A]  (chloroplast)
   Note: Evidence and GPR from Uniprot or BRENDA
Subsystem: Propanoate metabolism,

1. Isochorismate transporter, precursor for SA production
   Isochorismate [chloroplast] -> Isochorismate [cytosol] Closed in the default model.
Subsystem: Salicylic acid biosynthesis

1. 1,4-dihydroxy-2-naphthoyl-CoA hydrolase, EC 3.1.2.28
   H2O + 1,4-Dihydroxy-2-naphthoyl-CoA <-> 4 H+ + Coenzyme A + 1,4-Dihydroxy-2-naphthoate  (chloroplast)
Subsystem: Phylloquinone biosynthesis,MetaCyc:2-carboxy-1,4-naphthoquinol biosynthesis,MetaCyc:1,4-dihydroxy-2-naphthoate biosynthesis II (plants)

1. FADH2:NADP+ oxidoreductase, EC 1.5.1.30, 1.5.1.45
   H+ + Nicotinamide adenine dinucleotide phosphate - reduced + FAD; Flavin adenine dinucleotide <-> Nicotinamide adenine dinucleotide phosphate + FADH2  (chloroplast)
   Note: Added for modeling purpose. Some way of activating FAD must be present
Subsystem: Riboflavin metabolism,Riboflavin metabolism

1. rxn07339
   Adenosylmethionine + beta-Tocopherol <-> H+ + Adenosylhomocysteine + alpha-Tocopherol  (chloroplast)
   Note: Enzyme not yet characterized but beta-tocopherol can be produced and alpha-tocopherol is the most active vitamin E
Subsystem: MetaCyc:vitamin E biosynthesis (tocopherols)

1. Transport of primary fluorescent chlorophyll catabolite to rest of the cell
   Primary fluorescent chlorophyll catabolite [chloroplast] -> Primary fluorescent chlorophyll catabolite [cytosol] Closed in the default model.
Subsystem: transport,chlorophyll degradation

1. pyridoxal-5'-phosphate phosphohydrolase, EC 3.1.3.74
   H2O + Pyridoxal phosphate <-> 2 H+ + Orthophosphate + Pyridoxal  (chloroplast)
   Genes: AT2G33255
2. pyridoxamine:oxygen oxidoreductase (deaminating), EC 1.4.3.5
   H2O + H+ + O2 + Pyridoxamine <-> Ammonia + Hydrogen peroxide + Pyridoxal  (chloroplast)
   Genes: PPOX
Subsystem: Vitamin B6 metabolism

1. Diffusion of selenate (analogously to SO4)
   Selenate [cytosol] -> Selenate [chloroplast] Closed in the default model.
2. Transport of Selenohomocysteine
   Selenohomocysteine [chloroplast] -> Selenohomocysteine [cytosol] Closed in the default model.
Subsystem: transport,Selenocompound metabolism

1. SNAT reaction producing melatonin
   [FA0705] CoA 2:0 [Acetyl coenzyme A] + 5-Methoxytryptamine -> Coenzyme A + Melatonin  (chloroplast)
   Genes: NSI
Subsystem: MetaCyc:serotonin and melatonin biosynthesis II

1. R10711
   H2O + ADP-5-ethyl-4-methylthiazole-2-carboxylate <-> 2 H+ + Adenosine 5-phosphate + 2-(2-Carboxy-4-methylthiazol-5-yl)ethyl phosphate  (chloroplast)
   Genes: THI1
2. unknown reaction; added to make thiamine phostphate biosynthesis possible
   H+ + Hydrogen sulfide + [Protein]-dehydroalanine -> [Protein]-L-cysteine  (chloroplast)
Subsystem: MetaCyc:thiazole component of thiamine diphosphate biosynthesis III,Thiamine metabolism

1. 2-methyl-4-amino-5-hydroxymethylpyrimidine-diphosphate:2-(2-carboxy-4-methylthiazol-5-yl)ethyl phosphate 2-methyl-4-aminopyrimidine-5-methenyltransferase, EC 2.5.1.3
   4-Amino-5-hydroxymethyl-2-methylpyrimidine diphosphate + 2-(2-Carboxy-4-methylthiazol-5-yl)ethyl phosphate <-> H+ + CO2 + Diphosphate, Pyrophosphate + Thiamin monophosphate  (chloroplast)
   Genes: TH1
Subsystem: MetaCyc:thiamine diphosphate biosynthesis IV (eukaryotes),Thiamine metabolism